salmonella_fbc (bmoreau/cobrapy): Cysteine Metabolism
Organism: Salmonella enterica subsp. enterica serovar Typhimurium str. LT2
12 reactions and 22 genes.

1. alanyl aminopeptidase cys gly, EC 3.4.11.1, 3.4.11.2, 3.4.11.23
   Cys-Gly + H2O → Glycine + L-Cysteine  (cytoplasm)
   Genes: pepN [STM1057] or pepD [STM0316] or pepA [STM4477] or pepB [STM2536]

2. Cysteine Desulfhydrase, EC 4.4.1.1, 4.4.1.28, 4.4.1.8
   H2O + L-Cysteine → Pyruvate + Hydrogen-sulfide + Ammonium  (cytoplasm)
   Genes: metC [STM3161]

3. cysteine synthase, EC 2.5.1.47, 2.5.1.65
   Hydrogen-sulfide + O-Acetyl-L-serine → Acetate + H + L-Cysteine  (cytoplasm)
   Genes: cysK [STM2430] or cysM [STM2440]

4. L cysteine sulfinic acid desulfurase, EC 4.1.1.12, 4.4.1.1
   3-Sulfino-L-alanine + 2 H → L-Alanine + sulfur-dioxide  (cytoplasm)
   Genes: csdA [STM2984]

5. 3 mercaptopyruvate sulfurtransferase, EC 2.8.1.2
   Hydrogen-cyanide + Mercaptopyruvate → Pyruvate + Thiocyanate + H  (cytoplasm)
   Genes: sseA [STM2533]

6. Sulfate adenyltransferase, EC 2.7.7.4
   Sulfate + GTP + ATP + H2O → Diphosphate + Adenosine-5-phosphosulfate + Phosphate + GDP  (cytoplasm)
   Genes: cysN [STM2934] and cysD [STM2935]

7. adenylyl sulfate kinase, EC 2.7.1.25
   Adenosine-5-phosphosulfate + ATP → ADP + H + 3-Phosphoadenylyl-sulfate  (cytoplasm)
   Genes: cysC [STM2933]

8. phosphoadenylyl sulfate reductase thioredoxin, EC 1.8.4.8
   Reduced-thioredoxin + 3-Phosphoadenylyl-sulfate → Sulfite + Adenosine-3-5-bisphosphate + Oxidized-thioredoxin + 2 H  (cytoplasm)
   Genes: (cysH [STM2946] and trxC [STM2649]) or (cysH [STM2946] and trxA [STM3915])

9. 3 5 bisphosphate nucleotidase, EC 3.1.3.7, 3.1.3.97
   Adenosine-3-5-bisphosphate + H2O → AMP + Phosphate  (cytoplasm)

10. sulfite reductase NADPH2
   3 Nicotinamide-adenine-dinucleotide-phosphate--reduced + 5 H + Sulfite → 3 Nicotinamide-adenine-dinucleotide-phosphate + Hydrogen-sulfide + 3 H2O  (cytoplasm)
   Genes: cysI [STM2947] and cysJ [STM2948]

11. phosphoadenylyl sulfate reductase glutaredoxin, EC 1.8.4.8
   glutaredoxin-reduced + 3-Phosphoadenylyl-sulfate → Sulfite + glutaredoxin-oxidized + 2 H + Adenosine-3-5-bisphosphate  (cytoplasm)
   Genes: (cysH [STM2946] and grxA [STM0872]) or (cysH [STM2946] and grxB [STM1165]) or (cysH [STM2946] and ydhD [STM1433]) or (cysH [STM2946] and grxC [STM3702])

12. serine O acetyltransferase, EC 2.3.1.30
   L-Serine + Acetyl-CoA ⇌ Coenzyme-A + O-Acetyl-L-serine  (cytoplasm)
   Genes: cysE [STM3699]